Various types of N-glycan biosynthesis in Pyrococcus furiosus (strain ATCC 43587 / DSM 3638 / JCM 8422 / Vc1)
Subsystem of Path2Models BMID000000141276, a genome-scale metabolic model of Pyrococcus furiosus (strain ATCC 43587 / DSM 3638 / JCM 8422 / Vc1). It holds 1 reaction and 2 genes.
The model assigns no subsystems; reactions are grouped by the KEGG pathway of their KEGG reaction, so a group may be only a fragment of its pathway. Arrows are two-way because the pipeline did not curate directions.

- Dolichyl diphosphate + MNXM9288 <=> Protein asparagine + MNXM9308 in the intracellular. R05976_c (EC 2.4.99.18), encoded by PF_RS00795 or PF_RS02110. KEGG R05976.

Genes: PF_RS00795, PF_RS02110